# Atrazine degradation - Streptomyces sp. N50
KEGG pathway strk00791
Organism: Streptomyces sp. N50 (Prokaryotes > Bacteria > Actinomycetota > Streptomyces)
Genes are placed on KEGG's reference pathway by orthology. The organism may not use every step.
Only part of this genome's gene assignments is listed here.
Class: Metabolism > Xenobiotics biodegradation and metabolism

Reactions
* Urea => CO2. Urea + H2O <=> CO2 + 2 Ammonia (R00131, EC 3.5.1.5). Catalysed by urease subunit gamma/beta: ureA (R2B38_29960).
* Urea-1-carboxylate => CO2. Urea-1-carboxylate + H2O <=> 2 CO2 + 2 Ammonia (R00005, EC 3.5.1.54). Catalysed by allophanate hydrolase: atzF (R2B38_06045).
* Urea => HCO3-. Urea + 2 H2O <=> HCO3- + 2 Ammonia (R13420, EC 3.5.1.5). Catalysed by urease subunit gamma/beta: ureA.
